One subsystem of AGORA2 Salmonella enterica subsp enterica serovar Pomona str ATCC 10729, a genome-scale metabolic model of Salmonella enterica subsp enterica serovar Pomona str ATCC 10729, version 2.01: 4 reactions and 9 genes.

1. geranyl-diphosphate diphosphate-lyase [(3R)-linalool-forming]
   Geranyl diphosphate + Water <=> (3R)-Linalool + Diphosphate  (cytosol)
   Genes: SEEPO729_RS13810 or WP_000424187.1

2. geranial:NAD+ oxidoreductase
   Water + Nicotinamide adenine dinucleotide + trans-Citral <=> Geranic acid + 2 proton + Nicotinamide adenine dinucleotide - reduced  (cytosol)
   Genes: WP_001289141.1 or WP_000799940.1 or SEEPO729_RS01480

3. 3-hydroxy-5-methylhex-4-enoyl-CoA:NAD+ oxidoreductase
   3-Hydroxy-5-methylhex-4-enoyl-CoA + Nicotinamide adenine dinucleotide <=> 5-Methyl-3-oxo-4-hexenoyl-CoA + proton + Nicotinamide adenine dinucleotide - reduced  (cytosol)
   Genes: SEEPO729_RS06850 or SEEPO729_RS22085

4. 3-hydroxy-3-(4-methylpent-3-en-1-yl)glutaryl-CoA acetate-lyase
   3-Hydroxy-3-(4-methylpent-3-en-1-yl)glutaryl-CoA <=> 7-Methyl-3-oxo-6-octenoyl-CoA + Acetate  (cytosol)
   Genes: SEEPO729_RS02455 or WP_001029667.1

Subsystem: Geraniol degradation